Pyrimidine metabolism, Alanine, aspartate and glutamate metabolism in an organism or community that the file does not name
Subsystem of Automatically generated from KEGG database (eljungqvist/eciGEL), a genome-scale metabolic model of an organism or community that the file does not name. It holds 5 reactions and 4 genes.

- H2O + 2 ATP + L-Glutamine + HCO3- => 2 ADP + Orthophosphate + L-Glutamate + 2 H+ + Carbamoyl phosphate in the cytosol. HCO3-:L-glutamine amido-ligase (ADP-forming, carbamate-phosphorylating) (EC 6.3.5.5), encoded by IB49_16005. Included by getKEGGModelForOrganism (using HMMs)
- L-Aspartate + Carbamoyl phosphate => Orthophosphate + H+ + N-Carbamoyl-L-aspartate in the cytosol. carbamoyl-phosphate:L-aspartate carbamoyltransferase (EC 2.1.3.2), encoded by IB49_15990. Included by getKEGGModelForOrganism (using HMMs)
- L-Aspartate + Carbamoyl phosphate => Orthophosphate + H+ + N-Carbamoyl-L-aspartate in the cytosol. carbamoyl-phosphate:L-aspartate carbamoyltransferase (EC 2.1.3.2), encoded by IB49_16005. Included by getKEGGModelForOrganism (using HMMs)
- H2O + 2 ATP + L-Glutamine + HCO3- => 2 ADP + Orthophosphate + L-Glutamate + 2 H+ + Carbamoyl phosphate in the cytosol. HCO3-:L-glutamine amido-ligase (ADP-forming, carbamate-phosphorylating) (EC 6.3.5.5), encoded by IB49_16000. Included by getKEGGModelForOrganism (using HMMs)
- H2O + 2 ATP + L-Glutamine + HCO3- => 2 ADP + Orthophosphate + L-Glutamate + 2 H+ + Carbamoyl phosphate in the cytosol. HCO3-:L-glutamine amido-ligase (ADP-forming, carbamate-phosphorylating) (EC 6.3.5.5), encoded by IB49_14300. Included by getKEGGModelForOrganism (using HMMs)

Genes: IB49_16005, IB49_16000, IB49_14300, IB49_15990